Model Exported from COBRA Toolbox (emilpaulitz/PCM): MetaCyc:tetrapyrrole biosynthesis I (from glutamate)
Organism: an organism or community that the file does not name
4 reactions and 5 genes.

- S-4-Amino-5-oxopentanoate → 5-Aminolevulinate in the chloroplast. (S)-4-Amino-5-oxopentanoate 4,5-aminomutase (EC 5.4.3.8), encoded by LOC117904649 or lcl_NC_048447.1_prot_XP_034673249.1_1717.
- 2 5-Aminolevulinate → 2 H2O, water + H+, proton + Porphobilinogen in the chloroplast. porphobilinogen synthase (EC 4.2.1.24), encoded by LOC117906532 or lcl_NC_048448.1_prot_XP_034675463.1_385.
- H2O, water + 4 Porphobilinogen → 4 Ammonia + Hydroxymethylbilane in the chloroplast. uroporphyrinogen I synthetase d0 (EC 2.5.1.61), encoded by LOC117912764.
- Hydroxymethylbilane ⇌ H2O, water + Uroporphyrinogen_III in the chloroplast. URO-synthase_d0 (EC 4.2.1.75), no gene assigned.